Membrane bioenergetics in an organism or community that the file does not name
Subsystem of SRR9275130.asm1 (Gibbons-Lab/2021_microbiome_course_data), a genome-scale metabolic model of an organism or community that the file does not name. It holds 3 reactions and 3 genes.
The model file names no subsystems; reactions are grouped by the subsystem or pathway that their identifiers have in BiGG, VMH, KEGG or MetaCyc, so a group may be only a fragment of its pathway.

reaction | equation | compartment | EC | gene rule | PMID
CYTB_B2: Menaquinol oxidase  71 protons | 2 H+ [cytosol] + Menaquinol 7 [cytosol] + 0.5 O2 [cytosol] -> H2O [cytosol] + 2 H+ [extracellular space] + Menaquinone 7 [cytosol] | several | - | k141_202_54 | -
FMNRy: FMN reductase  NADPH dependent | FMN C17H19N4O9P + H+ + NADPH -> Flavin mononucleotide reduced C17H21N4O9P + NADP+ | cytosol | - | k141_324_6 | -
NTR3B: Nitrate reductase | 2 H+ [cytosol] + Menaquinol 7 [cytosol] + Nitrate [cytosol] -> H2O [cytosol] + 2 H+ [extracellular space] + Menaquinone 7 [cytosol] + Nitrite [cytosol] | several | - | k141_194_30 | -

Genes: k141_202_54, k141_324_6, k141_194_30